One subsystem of 2259133.3 (emmamglass/ProbioticsAndWomensHealth), a genome-scale metabolic model of Mesosutterella multiformis: 5 reactions and 14 genes.
The model file names no subsystems; reactions are grouped by the subsystem or pathway that their identifiers have in BiGG, VMH, KEGG or MetaCyc, so a group may be only a fragment of its pathway.
Identifiers like amij:EQM06_11510 are KEGG genes, often of other species, which seem to stand in for this genome's matching genes.

reaction | equation | compartment | EC | gene rule | PMID
ethylnitronate:oxygen 2-oxidoreductase (nitrite-forming) | Ethylnitronate + O2 + FMNH2 + H+ ⇌ FMN + Acetaldehyde + Nitrite + H2O | cytosol | 1.13.12.16 | amij:EQM06_11510 or sutt:SUTMEG_11410 or sutk:FG381_06820 | -
ammonia:ferricytochrome-c oxidoreductase | 6 Cytochrome c3+ + 2 H2O + NH3 ⇌ 6 Cytochrome c2+ + 7 H+ + Nitrite | cytosol | 1.7.2.2 | cavi:CAV_0988 or slp:Slip_1675 or crx:CRECT_0784 or tpz:Tph_c01180 or prag:EKN56_20175 or stm:STM4281 | -
Nitrile aminohydrolase | R-CN + 2 H2O ⇌ Carboxylic acid + NH3 | cytosol | 3.5.5.1, 3.5.5.2, 3.5.5.5 | ges:VT84_22790 | -
ATP:carbamate phosphotransferase | Carbamate + ATP ⇌ ADP + Carbamoylphosphate | cytosol | 2.7.2.2 | haxi:HAALTHF_04080n or bbay:A4V04_06925 or bbay:A4V04_06935 | -
reduced ferredoxin:dinitrogen oxidoreductase (ATP-hydrolysing) | N2 + 16 H2O + 16 ATP + 8 Reducedferredoxin ⇌ H2 + 16 ADP + 16 Phosphate + 2 NH3 + 6 H+ + 8 Oxidizedferredoxin | cytosol | 1.18.6.1 | dku:Desku_2205 | -

Subsystem: Nitrogen metabolism